EMBL GEMs Wolbachia endosymbiont of Trichogramma pretiosum wTpre: Threonine and Lysine Metabolism
Organism: Wolbachia endosymbiont of Trichogramma pretiosum wTpre
8 reactions and 7 genes.
The model file names no subsystems; reactions are grouped by the subsystem or pathway that their identifiers have in BiGG, VMH, KEGG or MetaCyc, so a group may be only a fragment of its pathway.

reaction | equation | compartment | EC | gene rule | PMID
ASAD: Aspartate-semialdehyde dehydrogenase | L-Aspartate 4-semialdehyde + NADP+ + Phosphate <=> 4-Phospho-L-aspartate + H+ + NADPH | cytosol | 1.2.1.11 | WP_068652270.1 | -
ASPK: Aspartate kinase | L-Aspartate + ATP <=> 4-Phospho-L-aspartate + ADP | cytosol | 2.7.2.4 | WP_068652115.1 | -
DHDPS: Dihydrodipicolinate synthase | L-Aspartate 4-semialdehyde + Pyruvate => 2,3-Dihydrodipicolinate + H+ + 2 H2O | cytosol | - | WP_068652011.1 | -
DHDPRy: Dihydrodipicolinate reductase (NADPH) | 2,3-Dihydrodipicolinate + H+ + NADPH => NADP+ + 2,3,4,5-Tetrahydrodipicolinate | cytosol | 1.3.1.26 | WP_068651247.1 | -
THDPS: Tetrahydrodipicolinate succinylase | H2O + Succinyl-CoA + 2,3,4,5-Tetrahydrodipicolinate => CoA + N-Succinyl-2-L-amino-6-oxoheptanedioate | cytosol | 2.3.1.117 | WP_068652542.1 | -
SDPTA: Succinyldiaminopimelate transaminase | 2-Oxoglutarate + N-Succinyl-LL-2,6-diaminoheptanedioate <=> L-Glutamate + N-Succinyl-2-L-amino-6-oxoheptanedioate | cytosol | 2.6.1.17 | WP_068652236.1 | -
SDPDS: Succinyl-diaminopimelate desuccinylase | H2O + N-Succinyl-LL-2,6-diaminoheptanedioate => LL-2,6-Diaminoheptanedioate + Succinate | cytosol | 3.5.1.18 | - | -
DAPE: Diaminopimelate epimerase | LL-2,6-Diaminoheptanedioate <=> Meso-2,6-Diaminoheptanedioate | cytosol | 5.1.1.7 | WP_068652199.1 | -

Genes: WP_068652270.1, WP_068652115.1, WP_068652199.1, WP_068651247.1, WP_068652011.1, WP_068652236.1, WP_068652542.1